# Carbapenem biosynthesis - Listeria monocytogenes 08-5923 (serotype 1/2a)
KEGG pathway lmy00332
Organism: Listeria monocytogenes 08-5923 (serotype 1/2a) (Prokaryotes > Bacteria > Bacilli > Listeria)
Projected from a reference pathway through KEGG orthologs, so not all of it need apply to this organism.
Class: Metabolism > Biosynthesis of other secondary metabolites

Carbapenems are broad-spectrum beta-lactam antibiotics, which are often considered as the antibiotics of last resort. A naturally occurring carbapenem, thienamycin, was first discovered in Streptomyces cattleya. This diagram shows how a simple carbapenem, carbapenem-3-carboxylate, is synthesized from malonyl-CoA and pyrroline-5-carboxylate. For structurally complex carbapenems, such as thienamycin, olivanic acid, epi-thienamycin and carbapenems of the OA-6129 group, uncertainty remains about the mechanism and timing for the inversion of the C-5 carbapenam bridgehead, the desaturation of the C-2/C-3 bond and the attachment of the C-2 and C-6 side chains.

## Reactions
* L-Glutamate => L-Glutamyl 5-phosphate. ATP + L-Glutamate <=> ADP + L-Glutamyl 5-phosphate (R00239, EC 2.7.2.11). Catalysed by glutamate 5-kinase: proB (LM5923_1351).
* L-Glutamyl 5-phosphate => L-Glutamate 5-semialdehyde. L-Glutamate 5-semialdehyde + Orthophosphate + NADP+ <=> L-Glutamyl 5-phosphate + NADPH + H+ (R03313, EC 1.2.1.41). Catalysed by glutamate-5-semialdehyde dehydrogenase: proA (LM5923_1350).

## Compounds on the reference map, across all species
CoA; L-Glutamate; Malonyl-CoA; L-Cysteine; L-Proline; Pantetheine; Pantetheine 4'-phosphate; L-Glutamate 5-semialdehyde; L-Glutamyl 5-phosphate; (S)-1-Pyrroline-5-carboxylate; Thienamycin; (5R)-Carbapen-2-em-3-carboxylate; Epithienamycin E; (2S,5S)-trans-Carboxymethylproline; (3S,5S)-Carbapenam-3-carboxylic acid; 8-Dehydroxythienamycin; Northienamycin; OA-6129 B1; OA-6129 B2; N-Acetylthienamycin; Epithienamycin F; OA-6129 A; OA-6129 C; MM 4550; Deacetylepithienamycin F; C20817; C20818; C20819; 2,3-Dihydrothienamycin; C20821; C20822; C20823

## Related pathways
* Arginine and proline metabolism
